Path2Models BMID000000141160: Selenocompound metabolism
Organism: Campylobacter hominis (strain ATCC BAA-381 / LMG 19568 / NCTC 13146 / CH001A)
6 reactions and 8 genes.
The model assigns no subsystems; reactions are grouped by the KEGG pathway of their KEGG reaction, so a group may be only a fragment of its pathway. Arrows are two-way because the pipeline did not curate directions.

- 2 H(+) + 3 H2O + 3 NADP(+) + hydrogen selenide ⇌ 5 H(+) + selenous acid + 3 NADPH in the intracellular. Hydrogen selenide:NADP+ oxidoreductase (EC 1.8.1.2, 1.8.1.9), encoded by CHAB381_0214 or CHAB381_1320.
- H2O + ATP + hydrogen selenide ⇌ H(+) + selenophosphate + AMP + phosphate in the intracellular. ATP:selenide, water phosphotransferase (EC 2.7.9.3), encoded by CHAB381_1778 or MetaCyc_GHCX_1783_MONOMER.
- H(+) + phosphate + L-selenocysteinyl-tRNA(Sec) ⇌ selenophosphate + L-seryl-tRNA(Sec) in the intracellular. selenophosphate:L-seryl-tRNASec selenium transferase (EC 2.9.1.1), encoded by CHAB381_0765 or MetaCyc_GHCX_770_MONOMER.
- diphosphate(3-) + AMP + Sem-tRNA(Met) ⇌ L-selenomethionine + ATP + tRNA(Met) in the intracellular. Selenomethionine:tRNAMet ligase (AMP-forming) (EC 6.1.1.10), encoded by CHAB381_0727.
- 5 H(+) + L-selenomethionine + tetrahydropteroyltri-L-glutamate(4-) ⇌ 5 H(+) + selenohomocysteine + 5-methyltetrahydropteroyltri-L-glutamate(4-) in the intracellular. 5-methyltetrahydropteroyltri-L-glutamate:L-selenohomocysteine Se-methyltransferase (EC 2.1.1.13, 2.1.1.14), encoded by CHAB381_1170.
- 2 H2O + 2 NADP(+) + methylselenol ⇌ 2 H(+) + Methylselenic acid + 2 NADPH in the intracellular. methaneselenol:NADP+ oxidoreductase (EC 1.8.1.9), encoded by CHAB381_0214 or CHAB381_1320.

Genes: CHAB381_0214, CHAB381_1320, CHAB381_1778, MetaCyc_GHCX_1783_MONOMER, CHAB381_0727, CHAB381_0765, MetaCyc_GHCX_770_MONOMER, CHAB381_1170